Vitamin B6 metabolism in Corynebacterium jeikeium K411
Subsystem of KBase model GCF_000006605.1, a genome-scale metabolic model of Corynebacterium jeikeium K411. It holds 4 reactions and 5 genes.
The model file names no subsystems; reactions are grouped by the subsystem or pathway that their identifiers have in BiGG, VMH, KEGG or MetaCyc, so a group may be only a fragment of its pathway.

reaction | equation | compartment | EC | gene rule | PMID
D-erythrose 4-phosphate:NAD+ oxidoreductase | H2O + NAD + D-Erythrose4-phosphate → NADH + 2 H+ + 4-Phosphoerythronate | cytosol | 1.2.1.72 | JK_RS05180 | -
O-Phospho-4-hydroxy-L-threonine phospho-lyase (adding water) | H2O + 4-(Phosphonooxy)-threonine → Phosphate + 4-Hydroxy-L-threonine | cytosol | 4.2.3.1 | JK_RS06950 | -
Pyridoxal 5-phosphate synthase | L-Glutamine + Glyceraldehyde3-phosphate + D-Ribulose5-phosphate → 3 H2O + Phosphate + Pyridoxal phosphate + L-Glutamate + H+ | cytosol | - | JK_RS05465 or JK_RS05475 | -
O-Phospho-4-hydroxy-L-threonine:2-oxoglutarate aminotransferase | 2-Oxoglutarate + 4-(Phosphonooxy)-threonine ⇌ L-Glutamate + 2-Oxo-3-hydroxy-4-phosphobutanoate | cytosol | 2.6.1.52 | JK_RS02195 | -